Histidine metabolism in Salmonella enterica subsp. enterica serovar Typhimurium str. LT2
Subsystem of Published model STM_v1_0, a genome-scale metabolic model of Salmonella enterica subsp. enterica serovar Typhimurium str. LT2. It holds 12 reactions and 11 genes.
The model file names no subsystems; reactions are grouped by the subsystem or pathway that their identifiers have in BiGG, VMH, KEGG or MetaCyc, so a group may be only a fragment of its pathway.

1. phosphoribosylpyrophosphate synthetase, EC 2.7.6.1
   ATP + alpha-D-Ribose-5-phosphate -> AMP + H + 5-Phospho-alpha-D-ribose-1-diphosphate  (cytosol)
   Genes: prsA

2. ATP phosphoribosyltransferase, EC 2.4.2.17
   ATP + 5-Phospho-alpha-D-ribose-1-diphosphate -> Diphosphate + 1-5-Phosphoribosyl-ATP  (cytosol)
   Genes: hisG

3. phosphoribosyl ATP pyrophosphatase, EC 3.6.1.31
   H2O + 1-5-Phosphoribosyl-ATP -> H + Diphosphate + 1-5-Phosphoribosyl-AMP  (cytosol)
   Genes: hisI

4. phosphoribosyl AMP cyclohydrolase, EC 3.5.4.19
   H2O + 1-5-Phosphoribosyl-AMP -> 1-5-Phosphoribosyl-5-5-phosphoribosylamino-methylideneaminoimidazole-4-carboxamide  (cytosol)
   Genes: hisI

5. 1 5 phosphoribosyl 5 5 phosphoribosylamino methylideneamino imidazole 4 carboxamide isomerase, EC 5.3.1.16
   1-5-Phosphoribosyl-5-5-phosphoribosylamino-methylideneaminoimidazole-4-carboxamide <-> 5-5-phospho-1-deoxyribulos-1-ylamino-methylideneamino-1-5-phosphoribosyl-imidazole-4-carboxamide  (cytosol)
   Genes: hisA

6. Imidazole glycerol 3 phosphate synthase, EC 2.4.2.-, 4.1.3.-, 4.3.2.
   L-Glutamine + 5-5-phospho-1-deoxyribulos-1-ylamino-methylideneamino-1-5-phosphoribosyl-imidazole-4-carboxamide -> 5-Amino-1-5-Phospho-D-ribosyl-imidazole-4-carboxamide + D-erythro-1-Imidazol-4-yl-glycerol-3-phosphate + L-Glutamate + H  (cytosol)
   Genes: hisH and hisF

7. imidazoleglycerol phosphate dehydratase, EC 4.2.1.19
   D-erythro-1-Imidazol-4-yl-glycerol-3-phosphate -> H2O + 3-Imidazol-4-yl-2-oxopropyl-phosphate  (cytosol)
   Genes: hisB

8. histidinol phosphate transaminase, EC 2.6.1.9
   L-Glutamate + 3-Imidazol-4-yl-2-oxopropyl-phosphate -> 2-Oxoglutarate + L-Histidinol-phosphate  (cytosol)
   Genes: hisC

9. histidinol phosphatase, EC 3.1.3.15
   H2O + L-Histidinol-phosphate -> L-Histidinol + Phosphate  (cytosol)
   Genes: hisB

10. histidinol dehydrogenase, EC 1.1.1.23
   H2O + L-Histidinol + 2 Nicotinamide-adenine-dinucleotide -> 3 H + L-Histidine + 2 Nicotinamide-adenine-dinucleotide--reduced  (cytosol)
   Genes: hisD

11. 4 Imidazolone 5 propanoate propionase
   4-Imidazolone-5-propanoate + H2O -> N-Formimino-L-glutamate  (cytosol)
   Genes: hutI

12. N Formimino L glutamate formiminohydrolase
   H2O + N-Formimino-L-glutamate -> Formamide + L-Glutamate  (cytosol)
   Genes: hutG